A KEGG organism pathway
Organism: Burkholderia pseudomallei NCTC 13179 (Prokaryotes > Bacteria > Betaproteobacteria > Burkholderia)
Derived from the reference map by orthology, which does not show that the pathway is active here.

## Reactions
Geranoyl-CoA => 3-(4-Methylpent-3-en-1-yl)pent-2-enedioyl-CoA. ATP + Geranoyl-CoA + HCO3- <=> ADP + Orthophosphate + 3-(4-Methylpent-3-en-1-yl)pent-2-enedioyl-CoA (R03494, EC 6.4.1.5). Catalysed by geranyl-CoA carboxylase alpha subunit: BBK_4785; geranyl-CoA carboxylase beta subunit: BBK_4782.
3-(4-Methylpent-3-en-1-yl)pent-2-enedioyl-CoA => 3-Hydroxy-3-(4-methylpent-3-en-1-yl)glutaryl-CoA. 3-Hydroxy-3-(4-methylpent-3-en-1-yl)glutaryl-CoA <=> 3-(4-Methylpent-3-en-1-yl)pent-2-enedioyl-CoA + H2O (R03493, EC 4.2.1.57). Catalysed by isohexenylglutaconyl-CoA hydratase: BBK_4784.
3-Hydroxy-3-(4-methylpent-3-en-1-yl)glutaryl-CoA => 7-Methyl-3-oxo-6-octenoyl-CoA. 3-Hydroxy-3-(4-methylpent-3-en-1-yl)glutaryl-CoA <=> 7-Methyl-3-oxo-6-octenoyl-CoA + Acetate (R08090, EC 4.1.3.4). Catalysed by hydroxymethylglutaryl-CoA lyase: BBK_1130.
7-Methyl-3-oxo-6-octenoyl-CoA => 5-Methylhex-4-enoyl-CoA. 7-Methyl-3-oxo-6-octenoyl-CoA + CoA <=> 5-Methylhex-4-enoyl-CoA + Acetyl-CoA (R08091, EC 2.3.1.16). Catalysed by acetyl-CoA acyltransferase: BBK_835.
(2E)-5-Methylhexa-2,4-dienoyl-CoA => 3-Hydroxy-5-methylhex-4-enoyl-CoA. (2E)-5-Methylhexa-2,4-dienoyl-CoA + H2O <=> 3-Hydroxy-5-methylhex-4-enoyl-CoA (R08093, EC 4.2.1.17). Catalysed by enoyl-CoA hydratase: BBK_1873; 3-hydroxyacyl-CoA dehydrogenase / enoyl-CoA hydratase / 3-hydroxybutyryl-CoA epimerase: BBK_1369.
3-Hydroxy-5-methylhex-4-enoyl-CoA => 5-Methyl-3-oxo-4-hexenoyl-CoA. 3-Hydroxy-5-methylhex-4-enoyl-CoA + NAD+ <=> 5-Methyl-3-oxo-4-hexenoyl-CoA + NADH + H+ (R08094, EC 1.1.1.35). Catalysed by 3-hydroxyacyl-CoA dehydrogenase / enoyl-CoA hydratase / 3-hydroxybutyryl-CoA epimerase: BBK_1369.
5-Methyl-3-oxo-4-hexenoyl-CoA => 3-Methylcrotonyl-CoA. 5-Methyl-3-oxo-4-hexenoyl-CoA + CoA <=> 3-Methylcrotonyl-CoA + Acetyl-CoA (R08095, EC 2.3.1.16). Catalysed by acetyl-CoA acyltransferase: BBK_835.
cis-2-Methyl-5-isopropylhexa-2,5-dienoyl-CoA => 3-Hydroxy-2,6-dimethyl-5-methylene-heptanoyl-CoA. cis-2-Methyl-5-isopropylhexa-2,5-dienoyl-CoA + H2O <=> 3-Hydroxy-2,6-dimethyl-5-methylene-heptanoyl-CoA (R06411, EC 4.2.1.17). Catalysed by enoyl-CoA hydratase: BBK_1873; 3-hydroxyacyl-CoA dehydrogenase / enoyl-CoA hydratase / 3-hydroxybutyryl-CoA epimerase: BBK_1369.
trans-2-Methyl-5-isopropylhexa-2,5-dienoyl-CoA => 3-Hydroxy-2,6-dimethyl-5-methylene-heptanoyl-CoA. trans-2-Methyl-5-isopropylhexa-2,5-dienoyl-CoA + H2O <=> 3-Hydroxy-2,6-dimethyl-5-methylene-heptanoyl-CoA (R06412, EC 4.2.1.17). Catalysed by enoyl-CoA hydratase: BBK_1873; 3-hydroxyacyl-CoA dehydrogenase / enoyl-CoA hydratase / 3-hydroxybutyryl-CoA epimerase: BBK_1369.
Links (R)-(+)-Citronellal and Citronellate. (R)-(+)-Citronellal + NAD+ + H2O <=> Citronellate + NADH + H+ (R08087, EC 1.2.1.-). Catalysed by citronellol/citronellal dehydrogenase: pecR (BBK_4781).
Citronellyl-CoA => Geranoyl-CoA. Citronellyl-CoA + Acceptor <=> Geranoyl-CoA + Reduced acceptor (R08089, EC 1.3.99.-). Catalysed by citronellyl-CoA dehydrogenase: BBK_4783.
Links (S)-(-)-Citronellal and Citronellate. (S)-(-)-Citronellal + NAD+ + H2O <=> Citronellate + NADH + H+ (R08096, EC 1.2.1.-). Catalysed by citronellol/citronellal dehydrogenase: pecR.
Links beta-Citronellol and (R)-(+)-Citronellal. beta-Citronellol + NAD+ <=> (R)-(+)-Citronellal + NADH + H+ (R10125, EC 1.1.1.-). Catalysed by citronellol/citronellal dehydrogenase: pecR.
Links (-)-Citronellol and (S)-(-)-Citronellal. (-)-Citronellol + NAD+ <=> (S)-(-)-Citronellal + NADH + H+ (R10126, EC 1.1.1.-). Catalysed by citronellol/citronellal dehydrogenase: pecR.

This pathway is Pinene, camphor and geraniol degradation - Burkholderia pseudomallei NCTC 13179.
KEGG pathway bpk00907
Class: Metabolism > Metabolism of terpenoids and polyketides
